Cardiolipin Biosynthesis CL(i-13:0/a-13:0/i-20:0/i-16:0) (SMP0055525, PW056442)

Organism: Homo sapiens
Category: Disease

Description
Cardiolipin (CL) is an important component of the inner mitochondrial membrane where it constitutes about 20% of the total lipid composition. It is essential for the optimal function of numerous enzymes that are involved in mitochondrial energy metabolism. (Wikipedia) Cardiolipin biosynthesis occurs mainly in the mitochondria, but there also exists an alternative synthesis route for CDP-diacylglycerol that takes place in the endoplasmic reticulum. This second route may supplement this pathway. All membrane-localized enzymes are coloured dark green in the image. First, dihydroxyacetone phosphate (or glycerone phosphate) from glycolysis is used by the cytosolic enzyme glycerol-3-phosphate dehydrogenase [NAD(+)] to synthesize sn-glycerol 3-phosphate. Second, the mitochondrial outer membrane enzyme glycerol-3-phosphate acyltransferase esterifies an acyl-group to the sn-1 position of sn-glycerol 3-phosphate to form 1-acyl-sn-glycerol 3-phosphate (lysophosphatidic acid or LPA). Third, the enzyme 1-acyl-sn-glycerol-3-phosphate acyltransferase converts LPA into phosphatidic acid (PA or 1,2-diacyl-sn-glycerol 3-phosphate) by esterifying an acyl-group to the sn-2 position of the glycerol backbone. PA is then transferred to the inner mitochondrial membrane to continue cardiolipin synthesis. Fourth, magnesium-dependent phosphatidate cytidylyltransferase catalyzes the conversion of PA into CDP-diacylglycerol. Fifth, CDP-diacylglycerol--glycerol-3-phosphate 3-phosphatidyltransferase synthesizes phosphatidylglycerophosphate (PGP). Sixth, phosphatidylglycerophosphatase and protein-tyrosine phosphatase dephosphorylates PGP to form phosphatidylglycerol (PG). Last, cardiolipin synthase catalyzes the synthesis of cardiolipin by transferring a phosphatidyl group from a second CDP-diacylglycerol to PG. It requires a divalent metal cation cofactor. Newly synthesized cardiolipins undergo remodeling, a process carried out by the enzyme tafazzin. A mutated tafazzin gene disrupts this post-synthetic remodeling and causes Barth syndrome (BTHS), an X-linked human disease (PMID: 16973164). BTHS patients seem to lack acyl specificity and consequently, many potential cardiolipin species can exist (PMID: 16226238).

Proteins
Phosphatidate cytidylyltransferase 2 (CDS2, O95674); Cardiolipin synthase (CRLS1, Q9UJA2); CDP-diacylglycerol--glycerol-3-phosphate 3-phosphatidyltransferase, mitochondrial (PGS1, Q32NB8); Glycerol-3-phosphate acyltransferase 1, mitochondrial (GPAM, Q9HCL2); Glycerol-3-phosphate dehydrogenase [NAD(+)], cytoplasmic (GPD1, P21695); Phosphatidylglycerophosphatase and protein-tyrosine phosphatase 1 (PTPMT1, Q8WUK0); 1-acyl-sn-glycerol-3-phosphate acyltransferase epsilon (AGPAT5, Q9NUQ2)

Metabolites
Anteisotridecanoyl-CoA; CDP-DG(i-13:0/a-13:0); CDP-DG(i-20:0/i-16:0); CL(i-13:0/a-13:0/i-20:0/i-16:0); Coenzyme A; Cytidine monophosphate; Cytidine triphosphate; Dihydroxyacetone phosphate; Glycerol 3-phosphate; Hydrogen Ion; Isotridecanoyl-CoA; LPA(i-13:0/0:0); NAD; NADH; PA(i-13:0/a-13:0); PG(i-13:0/a-13:0); PGP(i-13:0/a-13:0); Phosphate; Pyrophosphate; Water

Steps
1. NADH + Dihydroxyacetone phosphate + Hydrogen Ion => NAD + Glycerol 3-phosphate; catalysed by Glycerol-3-phosphate dehydrogenase [NAD(+)], cytoplasmic (GPD1)
2. Isotridecanoyl-CoA + Glycerol 3-phosphate => Coenzyme A + LPA(i-13:0/0:0); catalysed by Glycerol-3-phosphate acyltransferase 1, mitochondrial (GPAM)
3. Anteisotridecanoyl-CoA + LPA(i-13:0/0:0) => Coenzyme A + PA(i-13:0/a-13:0); catalysed by 1-acyl-sn-glycerol-3-phosphate acyltransferase epsilon (AGPAT5)
4. Cytidine triphosphate + PA(i-13:0/a-13:0) => CDP-DG(i-13:0/a-13:0) + Pyrophosphate; catalysed by Phosphatidate cytidylyltransferase 2 (CDS2); EC 2.7.7.41
5. CDP-DG(i-13:0/a-13:0) + Glycerol 3-phosphate => Cytidine monophosphate + PGP(i-13:0/a-13:0); catalysed by CDP-diacylglycerol--glycerol-3-phosphate 3-phosphatidyltransferase, mitochondrial (PGS1); EC 2.7.8.5
6. PGP(i-13:0/a-13:0) + Water => PG(i-13:0/a-13:0) + Phosphate; catalysed by Phosphatidylglycerophosphatase and protein-tyrosine phosphatase 1 (PTPMT1)
7. CDP-DG(i-20:0/i-16:0) + PG(i-13:0/a-13:0) => Cytidine monophosphate + CL(i-13:0/a-13:0/i-20:0/i-16:0); catalysed by Cardiolipin synthase (CRLS1)

Linked pathways
Glycolysis via Dihydroxyacetone phosphate

References
PMID 16678169, PMID 21173190, PMID 22409430, PMID 18238778, PMID 16460752, PMID 24549054, PMID 7772607, PMID 14702039, PMID 17974005